One subsystem of B_producta (DriesClose/Validation-PaRMMoSaHN), a genome-scale metabolic model of an organism or community that the file does not name: 10 reactions and 5 genes.

1. S-Adenosyl-L-homocysteine homocysteinylribohydrolase, EC 3.2.2.9
   H2O + S-Adenosyl-homocysteine <=> Adenine + S-Ribosylhomocysteine  (cytosol)
   Genes: OCPOBL_16615

2. Methylthioadenosine methylthioribohydrolase, EC 3.2.2.9, 3.2.2.16
   H2O + 5-Methylthioadenosine <=> Adenine + 5-Methylthio-D-ribose  (cytosol)
   Genes: OCPOBL_16615

3. 5'-deoxyadenosine nuclosidase, EC 3.2.2.9
   H2O + 5'-Deoxyadenosine <=> Adenine + 5'-deoxyribose  (cytosol)
   Genes: OCPOBL_16615

4. 5'-deoxyadenosine nuclosidase, EC 3.2.2.9
   H2O + 5'-Deoxyadenosine <=> Adenine + 5-Deoxy-D-ribose  (cytosol)
   Genes: OCPOBL_16615

5. S-(5-deoxy-D-ribos-5-yl)-L-homocysteine homocysteine-lyase, EC 4.4.1.21, 3.13.1.2
   H2O + S-Ribosylhomocysteine <=> Homocysteine + D-Ribose  (cytosol)
   Genes: OCPOBL_28720

6. 5-Methyltetrahydropteroyltri-L-glutamate:L-homocysteine S-methyltransferase, EC 2.1.1.14
   Homocysteine + 5-Methyltetrahydropteroyltri-L-glutamate => L-Methionine + Tetrahydropteroyltri-L-glutamate  (cytosol)

7. ATP:L-methionine S-adenosyltransferase, EC 2.5.1.6, 2.4.2.13
   H2O + ATP + L-Methionine => PPi + Phosphate + H+ + S-Adenosyl-L-methionine  (cytosol)
   Genes: OCPOBL_07870 or OCPOBL_17275 or OCPOBL_18300

8. 5-methyltetrahydropteroyltri-L-glutamate:L-selenohomocysteine Se-methyltransferase, EC 2.1.1.13
   5-Methyltetrahydropteroyltri-L-glutamate + Selenohomocysteine <=> Tetrahydropteroyltri-L-glutamate + Selenomethionine  (cytosol)

9. ATP:L-selenomethione S-adenosyltransferase, EC 2.5.1.6, 2.4.2.13
   H2O + ATP + Selenomethionine => PPi + Phosphate + H+ + Se-Adenosylselenomethionine  (cytosol)
   Genes: OCPOBL_07870 or OCPOBL_17275 or OCPOBL_18300

10. S-ribosylhomocysteine lyase, EC 4.4.1.21, 3.13.1.2
   S-Ribosylhomocysteine <=> Homocysteine + 4-5-dihydroxy-2-3-pentanedione  (cytosol)
   Genes: OCPOBL_28720

Subsystem: S-adenosyl-L-methionine salvage I